Lysine metabolism in Bacteroides vulgatus ERR2230128
Subsystem of AGORA2 Bacteroides vulgatus ERR2230128, a genome-scale metabolic model of Bacteroides vulgatus ERR2230128, version 2.01. It holds 7 reactions and 6 genes.

1. L,L-diaminopimelate aminotransferase, EC 2.6.1.83
   LL-2,6-Diaminoheptanedioate + 2-Oxoglutarate ⇌ L-glutamate + Water + proton + 2,3,4,5-Tetrahydrodipicolinate  (cytosol)
   Genes: ERR2230128.contigs.RAST.CDS.2183 or ERR2230128.contigs.RAST.CDS.3572

2. diaminopimelate epimerase, EC 5.1.1.7
   LL-2,6-Diaminoheptanedioate ⇌ meso-2,6-Diaminoheptanedioate  (cytosol)
   Genes: ERR2230128.contigs.RAST.CDS.2184 or ERR2230128.contigs.RAST.CDS.3571

3. diaminopimelate decarboxylase, EC 4.1.1.20
   meso-2,6-Diaminoheptanedioate + proton → Carbon dioxide + L-lysine  (cytosol)
   Genes: ERR2230128.contigs.RAST.CDS.3385

4. Lysine 2,3-aminomutase (EC 5.4.3.2)
   L-lysine ⇌ (3S)-3,6-Diaminohexanoate  (cytosol)
   Genes: ERR2230128.contigs.RAST.CDS.4370

5. dihydrodipicolinate synthase, EC 4.3.3.7
   L-Aspartate 4-semialdehyde + Pyruvate → 2,3-Dihydrodipicolinate + 2 Water + proton  (cytosol)

6. dihydrodipicolinate reductase (NADPH), EC 1.3.1.26
   2,3-Dihydrodipicolinate + proton + Nicotinamide adenine dinucleotide phosphate - reduced → Nicotinamide adenine dinucleotide phosphate + 2,3,4,5-Tetrahydrodipicolinate  (cytosol)

7. L-2-Amino-6-oxopimelate conversion to 2,3,4,5-Tetrahydrodipicolinate (spontaneous)
   L-2-Amino-6-oxopimelate → Water + proton + 2,3,4,5-Tetrahydrodipicolinate  (cytosol)

Genes: ERR2230128.contigs.RAST.CDS.2183, ERR2230128.contigs.RAST.CDS.3572, ERR2230128.contigs.RAST.CDS.3385, ERR2230128.contigs.RAST.CDS.2184, ERR2230128.contigs.RAST.CDS.3571, ERR2230128.contigs.RAST.CDS.4370